Pathway: Citrate cycle (TCA cycle) - Geobacter sp. SVR
KEGG pathway gev00020
Organism: Geobacter sp. SVR (Prokaryotes > Bacteria > Thermodesulfobacteriota > Geobacter)
Projected from a reference pathway through KEGG orthologs, so not all of it need apply to this organism.
Class: Metabolism > Carbohydrate metabolism

The citrate cycle (TCA cycle, Krebs cycle) is an important aerobic pathway for the final steps of the oxidation of carbohydrates and fatty acids. The cycle starts with acetyl-CoA, the activated form of acetate, derived from glycolysis and pyruvate oxidation for carbohydrates and from beta oxidation of fatty acids. The two-carbon acetyl group in acetyl-CoA is transferred to the four-carbon compound of oxaloacetate to form the six-carbon compound of citrate. In a series of reactions two carbons in citrate are oxidized to CO2 and the reaction pathway supplies NADH for use in the oxidative phosphorylation and other metabolic processes. The pathway also supplies important precursor metabolites including 2-oxoglutarate. At the end of the cycle the remaining four-carbon part is transformed back to oxaloacetate. According to the genome sequence data, many organisms seem to lack genes for the full cycle, but contain genes for specific segments.

## Citrate cycle (TCA cycle, Krebs cycle) (module M00009, complete in this genome)
(1) Acetyl-CoA + Oxaloacetate <=> Citrate. Citrate + CoA <=> Acetyl-CoA + H2O + Oxaloacetate (R00351, EC 2.3.3.1). Catalysed by citrate synthase: gltA (GSVR_26930).
(2) Citrate <=> Isocitrate. Citrate <=> cis-Aconitate + H2O (R01325, EC 4.2.1.3). Catalysed by aconitate hydratase 2 / 2-methylisocitrate dehydratase: acnB (GSVR_22850). Then: Isocitrate <=> cis-Aconitate + H2O (R01900, EC 4.2.1.3). Catalysed by aconitate hydratase 2 / 2-methylisocitrate dehydratase: acnB. Alternatively: Citrate <=> Isocitrate (R01324, EC 4.2.1.3). Catalysed by aconitate hydratase 2 / 2-methylisocitrate dehydratase: acnB.
(3) Isocitrate => 2-Oxoglutarate. Isocitrate + NADP+ <=> Oxalosuccinate + NADPH + H+ (R01899, EC 1.1.1.42). Catalysed by isocitrate dehydrogenase: icd_1 (GSVR_20080), icd_2 (GSVR_20090). Then: Oxalosuccinate <=> 2-Oxoglutarate + CO2 (R00268, EC 1.1.1.42). Catalysed by isocitrate dehydrogenase: icd_1, icd_2. Alternatively: Isocitrate + NADP+ <=> 2-Oxoglutarate + CO2 + NADPH + H+ (R00267, EC 1.1.1.42). Catalysed by isocitrate dehydrogenase: icd_1, icd_2.
(4) 2-Oxoglutarate + Enzyme N6-(lipoyl)lysine => [Dihydrolipoyllysine-residue succinyltransferase] S-succinyldihydrolipoyllysine. 2-Oxoglutarate + Thiamin diphosphate <=> 3-Carboxy-1-hydroxypropyl-ThPP + CO2 (R00621, EC 1.2.4.2). Catalysed by 2-oxoglutarate dehydrogenase E1 component: sucA (GSVR_17470). Then: 3-Carboxy-1-hydroxypropyl-ThPP + Enzyme N6-(lipoyl)lysine <=> [Dihydrolipoyllysine-residue succinyltransferase] S-succinyldihydrolipoyllysine + Thiamin diphosphate (R03316, EC 1.2.4.2). Catalysed by 2-oxoglutarate dehydrogenase E1 component: sucA. Alternatively: 2-Oxoglutarate + Enzyme N6-(lipoyl)lysine <=> [Dihydrolipoyllysine-residue succinyltransferase] S-succinyldihydrolipoyllysine + CO2 (R01700, EC 1.2.4.2). Catalysed by 2-oxoglutarate dehydrogenase E1 component: sucA.
(5) [Dihydrolipoyllysine-residue succinyltransferase] S-succinyldihydrolipoyllysine <=> Succinyl-CoA + Enzyme N6-(dihydrolipoyl)lysine. Succinyl-CoA + Enzyme N6-(dihydrolipoyl)lysine <=> CoA + [Dihydrolipoyllysine-residue succinyltransferase] S-succinyldihydrolipoyllysine (R02570, EC 2.3.1.61). Catalysed by 2-oxoglutarate dehydrogenase E2 component (dihydrolipoamide succinyltransferase): sucB (GSVR_25750).
(6) Enzyme N6-(dihydrolipoyl)lysine <=> Enzyme N6-(lipoyl)lysine. Enzyme N6-(dihydrolipoyl)lysine + NAD+ <=> Enzyme N6-(lipoyl)lysine + NADH + H+ (R07618, EC 1.8.1.4). Catalysed by dihydrolipoyl dehydrogenase: lpdA-1 (GSVR_18120).
Alternative to steps 4-5: 2-Oxoglutarate <=> Succinyl-CoA. 2 Reduced ferredoxin + Succinyl-CoA + CO2 + 2 H+ <=> 2 Oxidized ferredoxin + 2-Oxoglutarate + CoA (R01197, EC 1.2.7.11, 1.2.7.3). Catalysed by 2-oxoglutarate/2-oxoacid ferredoxin oxidoreductase subunit alpha: vorA (GSVR_17440), korA (GSVR_20120); 2-oxoglutarate/2-oxoacid ferredoxin oxidoreductase subunit beta: vorB (GSVR_17450), korB (GSVR_20130); 2-oxoglutarate ferredoxin oxidoreductase subunit delta: vorD (GSVR_17430), korD (GSVR_20110); 2-oxoglutarate ferredoxin oxidoreductase subunit gamma: vorC (GSVR_17460), korC (GSVR_20140).
(7) Succinyl-CoA <=> Succinate. ATP + Succinate + CoA <=> ADP + Orthophosphate + Succinyl-CoA (R00405, EC 6.2.1.5). Catalysed by succinyl-CoA synthetase alpha subunit: sucD_1 (GSVR_30060), sucD_2 (GSVR_30090), GSVR_41970; succinyl-CoA synthetase beta subunit: sucC_1 (GSVR_30070), sucC_2 (GSVR_30080), sucC_3 (GSVR_41980).
(8) Succinate <=> Fumarate. Quinone + Succinate <=> Hydroquinone + Fumarate (R02164, EC 1.3.5.1). Catalysed by succinate dehydrogenase flavoprotein subunit: frdA (GSVR_26180); succinate dehydrogenase iron-sulfur subunit: frdB (GSVR_26170); succinate dehydrogenase cytochrome b subunit: frdC (GSVR_26190).
(9) Fumarate <=> (S)-Malate. (S)-Malate <=> Fumarate + H2O (R01082, EC 4.2.1.2). Catalysed by fumarate hydratase, class I: fumB (GSVR_14360).
(10) (S)-Malate <=> Oxaloacetate. (S)-Malate + NAD+ <=> Oxaloacetate + NADH + H+ (R00342, EC 1.1.1.37). Catalysed by malate dehydrogenase: mdh (GSVR_20100).

## Pyruvate oxidation, pyruvate => acetyl-CoA (module M00307, complete in this genome)
(1) Pyruvate + Thiamin diphosphate => 2-(alpha-Hydroxyethyl)thiamine diphosphate. Pyruvate + Thiamin diphosphate <=> 2-(alpha-Hydroxyethyl)thiamine diphosphate + CO2 (R00014, EC 1.2.4.1). Catalysed by pyruvate dehydrogenase E1 component subunit alpha: bkdA (GSVR_03420), pdhA (GSVR_42240); pyruvate dehydrogenase E1 component subunit beta: bkdB (GSVR_03430), pdhB (GSVR_42250).
(2) 2-(alpha-Hydroxyethyl)thiamine diphosphate + Enzyme N6-(lipoyl)lysine <=> [Dihydrolipoyllysine-residue acetyltransferase] S-acetyldihydrolipoyllysine + Thiamin diphosphate (R03270, EC 1.2.4.1). Catalysed by pyruvate dehydrogenase E1 component subunit alpha: bkdA, pdhA; pyruvate dehydrogenase E1 component subunit beta: bkdB, pdhB.
(3) [Dihydrolipoyllysine-residue acetyltransferase] S-acetyldihydrolipoyllysine <=> Acetyl-CoA + Enzyme N6-(dihydrolipoyl)lysine. Acetyl-CoA + Enzyme N6-(dihydrolipoyl)lysine <=> CoA + [Dihydrolipoyllysine-residue acetyltransferase] S-acetyldihydrolipoyllysine (R02569, EC 2.3.1.12). Catalysed by pyruvate dehydrogenase E2 component (dihydrolipoyllysine-residue acetyltransferase): bkdF (GSVR_03460), aceF (GSVR_42260).
Alternative to steps 1-3: Pyruvate => Acetyl-CoA. Pyruvate + CoA + NAD+ <=> Acetyl-CoA + CO2 + NADH + H+ (R00209, EC 1.2.1.104). Catalysed by pyruvate dehydrogenase E1 component subunit alpha: bkdA, pdhA; pyruvate dehydrogenase E1 component subunit beta: bkdB, pdhB; dihydrolipoyl dehydrogenase: lpdA-1; pyruvate dehydrogenase E2 component (dihydrolipoyllysine-residue acetyltransferase): bkdF, aceF. Alternatively: 2 Reduced ferredoxin + Acetyl-CoA + CO2 + 2 H+ <=> 2 Oxidized ferredoxin + Pyruvate + CoA (R01196, EC 1.2.7.1, 1.2.7.11). Catalysed by 2-oxoglutarate/2-oxoacid ferredoxin oxidoreductase subunit alpha: vorA, korA; 2-oxoglutarate/2-oxoacid ferredoxin oxidoreductase subunit beta: vorB, korB; pyruvate-ferredoxin/flavodoxin oxidoreductase: por_1 (GSVR_00450), poR (GSVR_23360), por_2 (GSVR_41950). Alternatively: Pyruvate + CoA + Oxidized flavodoxin <=> Acetyl-CoA + CO2 + Reduced flavodoxin (R10866, EC 1.2.8.1). Catalysed by pyruvate-ferredoxin/flavodoxin oxidoreductase: por_1, poR, por_2.
(4) Enzyme N6-(dihydrolipoyl)lysine <=> Enzyme N6-(lipoyl)lysine. Reaction R07618 (lpdA-1), as in step 6 of module M00009.

## Further reactions
Oxaloacetate => Phosphoenolpyruvate. ATP + Oxaloacetate <=> ADP + Phosphoenolpyruvate + CO2 (R00341, EC 4.1.1.49). Catalysed by phosphoenolpyruvate carboxykinase (ATP): pckA1 (GSVR_43930).
Oxaloacetate => Phosphoenolpyruvate. GTP + Oxaloacetate <=> GDP + Phosphoenolpyruvate + CO2 (R00431, EC 4.1.1.32). Catalysed by phosphoenolpyruvate carboxykinase (GTP): pckG (GSVR_43920).
Oxaloacetate => Phosphoenolpyruvate. ITP + Oxaloacetate <=> IDP + Phosphoenolpyruvate + CO2 (R00726, EC 4.1.1.32). Catalysed by phosphoenolpyruvate carboxykinase (GTP): pckG.
Pyruvate => Oxaloacetate. ATP + Pyruvate + HCO3- <=> ADP + Orthophosphate + Oxaloacetate (R00344, EC 6.4.1.1). Catalysed by pyruvate carboxylase: pyc (GSVR_29890).

## Modules complete in this genome
Citrate cycle, first carbon oxidation, oxaloacetate => 2-oxoglutarate (M00010)
Citrate cycle, second carbon oxidation, 2-oxoglutarate => oxaloacetate (M00011)
Gluconeogenesis, oxaloacetate => fructose-6P (M00003)
Citrate cycle (TCA cycle, Krebs cycle) (M00009)
Pyruvate oxidation, pyruvate => acetyl-CoA (M00307)
